One subsystem of Peptostreptococcus_stomatis_DSM_17678 (TobyL98/RP2_gutFBA), a genome-scale metabolic model of Peptostreptococcus stomatis DSM 17678: 9 reactions and 13 genes.

reaction | equation | compartment | EC | gene rule | PMID
Alanine glyoxylate aminotransferase (irreversible) | L-alanine + glyoxylate => pyruvate + Glycine | cytosol | 2.6.1.44 | unknown gene and g.2602.peg.579 | -
alanine racemase | L-alanine <=> D-alanine | cytosol | 5.1.1.1 | 596315.3.peg.1378 | -
D-alanine--D-alanine ligase (EC 6.3.2.4) | ATP + 2 D-alanine => proton + ADP + hydrogenphosphate + D-Alanyl-D-alanine | cytosol | - | unknown gene | -
argininosuccinate synthase, reversible | ATP + L-aspartate(1-) + L-citrulline <=> proton + AMP + Diphosphate + N(omega)-(L-Arginino)succinate | cytosol | - | 596315.3.peg.1717 | -
argininosuccinate lyase | N(omega)-(L-Arginino)succinate <=> Fumarate + L-argininium(1+) | cytosol | 4.3.2.1 | 596315.3.peg.1716 | -
asparagine synthase (glutamine-hydrolysing) | Water + ATP + L-glutamine + L-aspartate(1-) => proton + L-glutamate(1-) + AMP + Diphosphate + L-asparagine | cytosol | 6.3.5.4 | 596315.3.peg.831 | -
aspartate transaminase | 2-Oxoglutarate + L-aspartate(1-) <=> L-glutamate(1-) + Oxaloacetate | cytosol | 2.6.1.1 | 596315.3.peg.125 or 596315.3.peg.1703 or 596315.3.peg.1785 or 596315.3.peg.5 or 596315.3.peg.719 | -
asparagine synthetase | Ammonium + ATP + L-aspartate(1-) => proton + AMP + Diphosphate + L-asparagine | cytosol | 6.3.1.1, 6.3.5.4 | 596315.3.peg.817 | -
L-aspartase | L-aspartate(1-) => Ammonium + Fumarate | cytosol | 4.3.1.1 | 596315.3.peg.101 or 596315.3.peg.363 | -

Genes: g.2602.peg.579, 596315.3.peg.1378, 596315.3.peg.1716, 596315.3.peg.1717, 596315.3.peg.831, 596315.3.peg.817, 596315.3.peg.101, 596315.3.peg.363, 596315.3.peg.125, 596315.3.peg.1703, 596315.3.peg.1785, 596315.3.peg.5, 596315.3.peg.719

Subsystem: Alanine and aspartate metabolism